Nucleotide metabolism in an organism or community that the file does not name
Subsystem of Model Exported from COBRA Toolbox (emilpaulitz/PCM), a genome-scale metabolic model of an organism or community that the file does not name. It holds 49 reactions and 63 genes.

1. N6-(1,2-dicarboxyethyl)AMP AMP-lyase (fumarate-forming) (R01083), EC 4.3.2.2
   adenylo-succinate => Adenosine 5-monophosphate + Fumarate  (chloroplast)
   Genes: LOC107797212

2. ATP:AMP phosphotransferase (R00127), EC 2.7.4.3
   Adenosine 5-triphosphate + Adenosine 5-monophosphate <=> 2 Adenosine 5-diphosphate  (chloroplast)
   Genes: LOC107770764 or LOC107778794

3. ATP:nucleoside-diphosphate phosphotransferase (R00331), EC 2.7.4.6
   Adenosine 5-triphosphate + H+, proton + NDP <=> Adenosine 5-diphosphate + Nucleoside triphosphate  (chloroplast)
   Genes: LOC107825581 or LOC107829496 or lcl_NW_015908343.1_prot_XP_016458444.1_52072

4. ATP:IDP phosphotransferase (R00722), EC 2.7.4.6
   Adenosine 5-triphosphate + H+, proton + IDP <=> Adenosine 5-diphosphate + ITP  (chloroplast)
   Genes: LOC107825581 or LOC107829496 or lcl_NW_015908343.1_prot_XP_016458444.1_52072

5. ATP:UMP phosphotransferase (R00158), EC 2.7.4.14, 2.7.4.22
   Adenosine 5-triphosphate + Uridine 5-phosphate <=> Adenosine 5-diphosphate + Uridine diphosphate  (chloroplast)
   Genes: LOC107796242 or LOC107811021

6. ATP:dAMP phosphotransferase (R01547), EC 2.7.4.3
   Adenosine 5-triphosphate + dAMP <=> Adenosine 5-diphosphate + dADP  (chloroplast)
   Genes: LOC107770764 or LOC107778794

7. ATP:dTDP phosphotransferase (R02093), EC 2.7.4.6
   Adenosine 5-triphosphate + H+, proton + dTDP <=> Adenosine 5-diphosphate + dTTP  (chloroplast)
   Genes: LOC107825581 or LOC107829496 or lcl_NW_015908343.1_prot_XP_016458444.1_52072

8. ATP:dCDP phosphotransferase (R02326), EC 2.7.4.6
   Adenosine 5-triphosphate + H+, proton + dCDP <=> Adenosine 5-diphosphate + dCTP  (chloroplast)
   Genes: LOC107825581 or LOC107829496 or lcl_NW_015908343.1_prot_XP_016458444.1_52072

9. ATP:dUDP phosphotransferase (R02331), EC 2.7.4.6
   Adenosine 5-triphosphate + dUDP <=> Adenosine 5-diphosphate + dUTP  (chloroplast)
   Genes: LOC107825581 or LOC107829496 or lcl_NW_015908343.1_prot_XP_016458444.1_52072

10. ATP:dIDP phosphotransferase (R03530), EC 2.7.4.6
   Adenosine 5-triphosphate + H+, proton + dIDP <=> Adenosine 5-diphosphate + dITP  (chloroplast)
   Genes: LOC107825581 or LOC107829496 or lcl_NW_015908343.1_prot_XP_016458444.1_52072

11. ATP:GMP phosphotransferase (R00332), EC 2.7.4.8
   Adenosine 5-triphosphate + GMP <=> Adenosine 5-diphosphate + Guanosine diphosphate + 2 H+, proton  (chloroplast)
   Note: Imported from aragem model, gpr from Uniprot

12. ATP:CMP phosphotransferase (R00512), EC 2.7.4.14, 2.7.4.25
   Adenosine 5-triphosphate + Cytidine 5-monophosphate <=> Adenosine 5-diphosphate + CDP  (chloroplast)
   Note: Imported from aragem model, gpr from Uniprot

13. ATP:CDP phosphotransferase (R00570), EC 2.7.4.6
   Adenosine 5-triphosphate + CDP => Adenosine 5-diphosphate + Cytidine triphosphate  (chloroplast)
   Genes: LOC107825581 or LOC107829496 or lcl_NW_015908343.1_prot_XP_016458444.1_52072

14. ATP:dGDP phosphotransferase (R01857), EC 2.7.4.6
   Adenosine 5-triphosphate + H+, proton + dGDP => Adenosine 5-diphosphate + dGTP  (chloroplast)
   Genes: LOC107825581 or LOC107829496 or lcl_NW_015908343.1_prot_XP_016458444.1_52072

15. ATP:thymidine 5'-phosphotransferase (R01567), EC 2.7.1.145, 2.7.1.21
   Adenosine 5-triphosphate + H+, proton + Thymidine => Adenosine 5-diphosphate + dTMP  (chloroplast)
   Genes: LOC107831114
   Note: Imported from aragem model, gpr from Uniprot

16. ATP:deoxyuridine 5'-phosphotransferase (R02099), EC 2.7.1.145, 2.7.1.21
   Adenosine 5-triphosphate + H+, proton + Deoxyuridine => Adenosine 5-diphosphate + dUMP  (chloroplast)
   Genes: LOC107831114
   Note: Imported from aragem model, gpr from Uniprot

17. 5,10-methylenetetrahydrofolate,NADPH:dUMP C-methyltransferase (R06613), EC 2.1.1.148
   NADPH + H+, proton + 5,10-Methylenetetrahydrofolate + dUMP => NADP+ + 5,6,7,8-Tetrahydrofolate + dTMP  (chloroplast)
   Genes: lcl_NW_015919178.1_prot_XP_016468423.1_61061 or lcl_NW_015919178.1_prot_XP_016468424.1_61060 or lcl_NW_015919178.1_prot_XP_016468426.1_61062 or lcl_NW_015947220.1_prot_XP_016489023.1_79593 or lcl_NW_015947220.1_prot_XP_016489024.1_79594 or lcl_NW_015947220.1_prot_XP_016489025.1_79595
   Note: Evidence and GPR from Uniprot or BRENDA

18. IMP:NAD+ oxidoreductase (R01130), EC 1.1.1.205
   H2O, water + NAD+ + H+, proton + Inosine 5-Monophosphate <=> NADH + Xanthosine 5'-phosphate  (chloroplast)
   Note: Evidence and GPR from Uniprot or BRENDA

19. xanthosine-5'-phosphate:L-glutamine amido-ligase (AMP-forming) (R01231), EC 6.3.5.2
   H2O, water + Adenosine 5-triphosphate + Glutamine + Xanthosine 5'-phosphate => Diphosphate, Pyrophosphate + Adenosine 5-monophosphate + Glutamate + 2 H+, proton + GMP  (chloroplast)
   Genes: lcl_NW_015903755.1_prot_XP_016453892.1_47976 or lcl_NW_015922437.1_prot_XP_016471207.1_63575
   Note: Evidence and GPR from Uniprot or BRENDA

20. adenosine 5'-monophosphate phosphohydrolase (R00183), EC 3.1.3.5
   H2O, water + Adenosine 5-monophosphate => Orthophosphate + Adenosine  (chloroplast)
   Genes: lcl_NW_015848363.1_prot_XP_016510350.1_23196 or lcl_NW_015848363.1_prot_XP_016510351.1_23195 or lcl_NW_015946014.1_prot_XP_016488310.1_78956 or lcl_NW_015946014.1_prot_XP_016488311.1_78957
   Note: Evidence and GPR from Uniprot or BRENDA

21. adenosine aminohydrolase (R01560), EC 3.5.4.4
   H2O, water + H+, proton + Adenosine => Ammonia + Inosine  (chloroplast)
   Genes: Potri.011G000100
   Note: Evidence and GPR from Uniprot or BRENDA

22. inosine:phosphate alpha-D-ribosyltransferase (R01863), EC 2.4.2.1
   Orthophosphate + 2 H+, proton + Inosine => alpha-D-Ribose 1-phosphate + Hypoxanthine  (chloroplast)
   Genes: Potri.001G272700 or Potri.015G038800 or Potri.006G095000 or Potri.005G239900 or Potri.003G126800 or Potri.012G047600 or Potri.001G464400 or Potri.002G167800 or Potri.016G107300 or Potri.009G040200 or Potri.001G104600 or Potri.003G125400 or Potri.016G109300 or Potri.001G272800 or Potri.001G106100 or Potri.011G162500 or Potri.016G033200 or Potri.001G246900 or Potri.009G067200 or Potri.014G094900 or Potri.002G021800 or Potri.009G067100 or Potri.006G035400
   Note: Evidence and GPR from Uniprot or BRENDA

23. adenosine:phosphate alpha-D-ribosyltransferase (R01561), EC 2.4.2.1
   Orthophosphate + 2 H+, proton + Adenosine <=> Adenine + alpha-D-Ribose 1-phosphate  (chloroplast)
   Genes: Potri.001G272700 or Potri.015G038800 or Potri.006G095000 or Potri.005G239900 or Potri.003G126800 or Potri.012G047600 or Potri.001G464400 or Potri.002G167800 or Potri.016G107300 or Potri.009G040200 or Potri.001G104600 or Potri.003G125400 or Potri.016G109300 or Potri.001G272800 or Potri.001G106100 or Potri.011G162500 or Potri.016G033200 or Potri.001G246900 or Potri.009G067200 or Potri.014G094900 or Potri.002G021800 or Potri.009G067100 or Potri.006G035400
   Note: Evidence and GPR from Uniprot or BRENDA

24. inosine ribohydrolase (R01770), EC 3.2.2.1, 3.2.2.2
   H2O, water + Inosine => D-Ribose + Hypoxanthine  (chloroplast)
   Genes: Potri.007G144600 or Potri.013G028500 or Potri.010G027000 or Potri.008G197400 or Potri.008G197500
   Note: Evidence and GPR from Uniprot or BRENDA

25. AMP aminohydrolase (R00181), EC 3.5.4.17, 3.5.4.6
   H2O, water + Adenosine 5-monophosphate + H+, proton => Ammonia + Inosine 5-Monophosphate  (chloroplast)
   Genes: Potri.006G102000 or Potri.016G119300 or Potri.010G034800
   Note: Evidence and GPR from Uniprot or BRENDA

26. inosine 5'-monophosphate phosphohydrolase (R01126), EC 3.1.3.5, 3.1.3.99
   H2O, water + Inosine 5-Monophosphate => Orthophosphate + Inosine  (chloroplast)
   Genes: lcl_NW_015848363.1_prot_XP_016510350.1_23196 or lcl_NW_015848363.1_prot_XP_016510351.1_23195 or lcl_NW_015946014.1_prot_XP_016488310.1_78956 or lcl_NW_015946014.1_prot_XP_016488311.1_78957
   Note: Evidence and GPR from Uniprot or BRENDA

27. UMP:diphosphate phospho-alpha-D-ribosyltransferase (R00966), EC 2.4.2.9
   Diphosphate, Pyrophosphate + Uridine 5-phosphate <=> Uracil + 5-Phosphoribosyl 1-pyrophosphate  (chloroplast)
   Genes: LOC107787906 or LOC107827713

28. dUTP nucleotidohydrolase (R02100), EC 3.6.1.23
   H2O, water + H+, proton + dUTP => Diphosphate, Pyrophosphate + dUMP  (chloroplast)
   Genes: unknown gene
   Note: Evidence and GPR from Uniprot or BRENDA

29. cytidine aminohydrolase (R01878), EC 3.5.4.5
   H2O, water + H+, proton + Cytidine => Ammonia + Uridine  (chloroplast)
   Genes: Potri.006G150600 or Potri.018G066400
   Note: Evidence and GPR from Uniprot or BRENDA

30. ATP:uridine 5'-phosphotransferase (R00964), EC 2.7.1.213, 2.7.1.48
   Adenosine 5-triphosphate + Uridine => Adenosine 5-diphosphate + H+, proton + Uridine 5-phosphate  (chloroplast)
   Genes: lcl_NW_015826837.1_prot_XP_016502829.1_16428 or lcl_NW_015826837.1_prot_XP_016502830.1_16429 or lcl_NW_015828882.1_prot_XP_016503543.1_17078
   Note: Imported from aragem model, gpr from Uniprot

31. UTP:formate 2'-oxidoreductase (R11635), EC 1.1.98.6
   Formate + Uridine triphosphate + H+, proton => H2O, water + CO2, carbon dioxide + dUTP  (chloroplast)
   Note: Evidence and GPR from Uniprot or BRENDA

32. ATP pyrophosphohydrolase (R00087)
   H2O, water + Adenosine 5-triphosphate => Diphosphate, Pyrophosphate + Adenosine 5-monophosphate + H+, proton  (chloroplast)

33. guanosine:phosphate alpha-D-ribosyltransferase (R02147), EC 2.4.2.1, 2.4.2.15
   Orthophosphate + 2 H+, proton + Guanosine => alpha-D-Ribose 1-phosphate + Guanine  (chloroplast)
   Genes: Potri.001G272700 or Potri.015G038800 or Potri.006G095000 or Potri.005G239900 or Potri.003G126800 or Potri.012G047600 or Potri.001G464400 or Potri.002G167800 or Potri.016G107300 or Potri.009G040200 or Potri.001G104600 or Potri.003G125400 or Potri.016G109300 or Potri.001G272800 or Potri.001G106100 or Potri.011G162500 or Potri.016G033200 or Potri.001G246900 or Potri.009G067200 or Potri.014G094900 or Potri.002G021800 or Potri.009G067100 or Potri.006G035400
   Note: Evidence and GPR from Uniprot or BRENDA

34. ATP:guanosine 5'-phosphotransferase (R01228), EC 2.7.1.73
   Adenosine 5-triphosphate + H+, proton + Guanosine => Adenosine 5-diphosphate + GMP  (chloroplast)
   Note: Evidence and GPR from Uniprot or BRENDA

35. guanosine 5'-monophosphate phosphohydrolase (R01227), EC 3.1.3.5
   H2O, water + GMP => Orthophosphate + 2 H+, proton + Guanosine  (chloroplast)
   Genes: lcl_NW_015848363.1_prot_XP_016510350.1_23196 or lcl_NW_015848363.1_prot_XP_016510351.1_23195 or lcl_NW_015946014.1_prot_XP_016488310.1_78956 or lcl_NW_015946014.1_prot_XP_016488311.1_78957
   Note: Evidence and GPR from Uniprot or BRENDA

36. deoxycytidine aminohydrolase (R02485), EC 3.5.4.5
   H2O, water + H+, proton + Deoxycytidine => Ammonia + Deoxyuridine  (chloroplast)
   Genes: Potri.006G150600 or Potri.018G066400
   Note: Evidence and GPR from Uniprot or BRENDA

37. dCMP aminohydrolase (R01663), EC 3.5.4.12
   H2O, water + H+, proton + dCMP => Ammonia + dUMP  (chloroplast)
   Genes: Potri.012G097800 or Potri.015G096400
   Note: Evidence and GPR from Uniprot or BRENDA

38. GTP phosphohydrolase (R00335), EC 3.6.1.5, 3.6.5.1, 3.6.5.2, 3.6.5.3
   H2O, water + Guanosine triphosphate => Orthophosphate + Guanosine diphosphate + H+, proton  (chloroplast)
   Genes: lcl_NW_015824765.1_prot_XP_016502071.1_15750
   Note: Imported from aragem model, gpr from Uniprot

39. ATP:GDP phosphotransferase (R00330), EC 2.7.4.6
   Adenosine 5-triphosphate + Guanosine diphosphate => Adenosine 5-diphosphate + Guanosine triphosphate  (chloroplast)
   Genes: LOC107825581 or LOC107829496 or lcl_NW_015908343.1_prot_XP_016458444.1_52072

40. GTP:cytidine 5'-phosphotransferase (R00517), EC 2.7.1.48
   Guanosine triphosphate + Cytidine => Guanosine diphosphate + Cytidine 5-monophosphate + H+, proton  (chloroplast)
   Genes: lcl_NW_015826837.1_prot_XP_016502829.1_16428 or lcl_NW_015826837.1_prot_XP_016502830.1_16429 or lcl_NW_015828882.1_prot_XP_016503543.1_17078
   Note: Imported from aragem model, gpr from Uniprot

41. cytidine-5'-monophosphate phosphohydrolase (R00511), EC 3.1.3.5, 3.1.3.91
   H2O, water + Cytidine 5-monophosphate => Orthophosphate + Cytidine  (chloroplast)
   Genes: lcl_NW_015848363.1_prot_XP_016510350.1_23196 or lcl_NW_015848363.1_prot_XP_016510351.1_23195 or lcl_NW_015946014.1_prot_XP_016488310.1_78956 or lcl_NW_015946014.1_prot_XP_016488311.1_78957
   Note: Evidence and GPR from Uniprot or BRENDA

42. ATP:cytidine 5'-phosphotransferase (R00513), EC 2.7.1.213, 2.7.1.48
   Adenosine 5-triphosphate + Cytidine => Adenosine 5-diphosphate + Cytidine 5-monophosphate + H+, proton  (chloroplast)
   Genes: lcl_NW_015826837.1_prot_XP_016502829.1_16428 or lcl_NW_015826837.1_prot_XP_016502830.1_16429 or lcl_NW_015828882.1_prot_XP_016503543.1_17078
   Note: Imported from aragem model, gpr from Uniprot

43. GTP:uridine 5'-phosphotransferase (R00968), EC 2.7.1.48
   Guanosine triphosphate + Uridine => Guanosine diphosphate + H+, proton + Uridine 5-phosphate  (chloroplast)
   Genes: lcl_NW_015826837.1_prot_XP_016502829.1_16428 or lcl_NW_015826837.1_prot_XP_016502830.1_16429 or lcl_NW_015828882.1_prot_XP_016503543.1_17078
   Note: Imported from aragem model, gpr from Uniprot

44. uridine 5'-monophosphate phosphohydrolase (R00963), EC 3.1.3.5
   H2O, water + Uridine 5-phosphate => Orthophosphate + Uridine  (chloroplast)
   Genes: lcl_NW_015848363.1_prot_XP_016510350.1_23196 or lcl_NW_015848363.1_prot_XP_016510351.1_23195 or lcl_NW_015946014.1_prot_XP_016488310.1_78956 or lcl_NW_015946014.1_prot_XP_016488311.1_78957
   Note: Evidence and GPR from Uniprot or BRENDA

45. xanthosine 5'-phosphate phosphohydrolase (R02719), EC 3.1.3.5
   H2O, water + Xanthosine 5'-phosphate => Orthophosphate + 2 H+, proton + Xanthosine  (chloroplast)
   Genes: lcl_NW_015848363.1_prot_XP_016510350.1_23196 or lcl_NW_015848363.1_prot_XP_016510351.1_23195 or lcl_NW_015946014.1_prot_XP_016488310.1_78956 or lcl_NW_015946014.1_prot_XP_016488311.1_78957
   Note: Evidence and GPR from Uniprot or BRENDA

46. dCTP aminohydrolase (R02325), EC 3.5.4.13
   H2O, water + dCTP => Ammonia + 3 H+, proton + dUTP  (chloroplast)
   Note: Evidence and GPR from Uniprot or BRENDA

47. xanthosine-5'-phosphate:ammonia ligase (AMP-forming) (R01230), EC 6.3.5.2
   Adenosine 5-triphosphate + Ammonia + Xanthosine 5'-phosphate => Diphosphate, Pyrophosphate + Adenosine 5-monophosphate + 2 H+, proton + GMP  (chloroplast)
   Note: Evidence and GPR from Uniprot or BRENDA

48. ATP:dADP phosphotransferase (R01137), EC 2.7.4.6
   Adenosine 5-triphosphate + dADP => Adenosine 5-diphosphate + dATP  (chloroplast)
   Genes: LOC107825581 or LOC107829496 or lcl_NW_015908343.1_prot_XP_016458444.1_52072

49. ATP:UDP phosphotransferase (R00156), EC 2.7.4.6
   Adenosine 5-triphosphate + Uridine diphosphate => Adenosine 5-diphosphate + Uridine triphosphate  (chloroplast)
   Genes: LOC107825581 or LOC107829496 or lcl_NW_015908343.1_prot_XP_016458444.1_52072